One subsystem of 1196186.3 (emmamglass/PATHGENN), a genome-scale metabolic model of Listeria monocytogenes serotype 1/2a str. 08-7669: 3 reactions and 1 gene.
The model file names no subsystems; reactions are grouped by the subsystem or pathway that their identifiers have in BiGG, VMH, KEGG or MetaCyc, so a group may be only a fragment of its pathway.
Gene identifiers with a prefix, such as bbro:BAU06_06350, appear to be sequence matches in KEGG and can belong to other species.

1. rxn07804, EC 1.-.-.-
   Trinitrotoluene + 2 NADPH + 2 H+ ⇌ 4-Hydroxylamino-2,6-dinitrotoluene + H2O + 2 NADP  (cytosol)
   Genes: bbro:BAU06_06350

2. rxn07807, EC 1.-.-.-
   2 NADH + 2 H+ + Trinitrotoluene ⇌ H2O + 2 NAD + 4-Hydroxylamino-2,6-dinitrotoluene  (cytosol)
   Genes: bbro:BAU06_06350

3. rxn07832, EC 1.-.-.-
   2 NADH + 2 H+ + Trinitrotoluene ⇌ 2-Hydroxylamino-4,6-dinitrotoluene + H2O + 2 NAD  (cytosol)
   Genes: bbro:BAU06_06350

Subsystem: Nitrotoluene degradation